Inositol phosphate metabolism in Saccharomyces cerevisiae S288C
Subsystem of The Consensus Genome-Scale Metabolic Model of Yeast (hongzhonglu/digital_cell_course), a genome-scale metabolic model of Saccharomyces cerevisiae S288C. It holds 80 reactions and 13 genes.

reaction | equation | compartment | EC | gene rule | PMID
4PP-IP5 depyrophosphorylation to IP6 | 4-diphospho-1D-myo-inositol pentakisphosphate + H2O -> H+ + myo-inositol hexakisphosphate + phosphate | cytoplasm | 2.7.4.21, 2.7.4.24, 3.6.1.52, 3.6.1.60 | VIP1 [YLR410W] or DDP1 [YOR163W] | 17412958
5-diphosphoinositol-1,2,3,4,6-pentakisphosphate diphosphohydrolase | 5-diphospho-1D-myo-inositol pentakisphosphate + H2O -> H+ + myo-inositol hexakisphosphate + phosphate | cytoplasm | 3.6.1.52, 3.6.1.60 | DDP1 [YOR163W] | 10419486
5PP-IP5 pyrophosphorylation to 4,5-PP2-IP4 | 5-diphospho-1D-myo-inositol pentakisphosphate + 2 H+ + phosphate <-> 4,5-bis(diphospho)-1D-myo-inositol tetrakisphosphate + H2O | cytoplasm | 2.7.4.21, 2.7.4.24 | VIP1 [YLR410W] | 17412958
5PP-IP5 pyrophosphorylation to 5,6-PP2-IP4 | 5-diphospho-1D-myo-inositol pentakisphosphate + 2 H+ + phosphate <-> 5,6-bis(diphospho)-1D-myo-inositol tetrakisphosphate + H2O | cytoplasm | 2.7.4.21, 2.7.4.24 | VIP1 [YLR410W] | 17412958
diphosphoinositol-1,3,4,6-tetrakisphosphate diphosphohydrolase | 5,6-bis(diphospho)-1D-myo-inositol tetrakisphosphate + 3 H2O -> 3 H+ + myo-inositol 1,3,4,5,6-pentakisphosphate + 3 phosphate | cytoplasm | 3.6.1.52, 3.6.1.60 | DDP1 [YOR163W] | 10419486
6PP-IP5 depyrophosphorylation to IP6 | 6-diphospho-1D-myo-inositol pentakisphosphate + H2O -> H+ + myo-inositol hexakisphosphate + phosphate | cytoplasm | 2.7.4.21, 2.7.4.24, 3.6.1.52, 3.6.1.60 | VIP1 [YLR410W] or DDP1 [YOR163W] | 17412958
myo-inositol-1-phosphate synthase | D-glucose 6-phosphate -> 1D-myo-inositol 1-phosphate | cytoplasm | 5.5.1.4 | INO1 [YJL153C] | -
myo-inositol 1-phosphatase | 1D-myo-inositol 1-phosphate + H2O -> myo-inositol + phosphate | cytoplasm | 3.1.3.25 | INM2 [YDR287W] or INM1 [YHR046C] | 10844654
PI synthase (1-16:0, 2-16:1), ER membrane | CDP-diacylglycerol (1-16:0, 2-16:1) + myo-inositol -> 2 H+ + CMP + 1-phosphatidyl-1D-myo-inositol (1-16:0, 2-16:1) | endoplasmic reticulum membrane | 2.7.8.11 | PIS1 [YPR113W] | 22345606
PI synthase (1-16:1, 2-16:1), ER membrane | CDP-diacylglycerol (1-16:1, 2-16:1) + myo-inositol -> 2 H+ + CMP + 1-phosphatidyl-1D-myo-inositol (1-16:1, 2-16:1) | endoplasmic reticulum membrane | 2.7.8.11 | PIS1 [YPR113W] | 22345606
PI synthase (1-18:0, 2-16:1), ER membrane | CDP-diacylglycerol (1-18:0, 2-16:1) + myo-inositol -> 2 H+ + CMP + 1-phosphatidyl-1D-myo-inositol (1-18:0, 2-16:1) | endoplasmic reticulum membrane | 2.7.8.11 | PIS1 [YPR113W] | 22345606
PI synthase (1-18:1, 2-16:1), ER membrane | CDP-diacylglycerol (1-18:1, 2-16:1) + myo-inositol -> 2 H+ + CMP + 1-phosphatidyl-1D-myo-inositol (1-18:1, 2-16:1) | endoplasmic reticulum membrane | 2.7.8.11 | PIS1 [YPR113W] | 22345606
PI synthase (1-16:0, 2-18:1), ER membrane | CDP-diacylglycerol (1-16:0, 2-18:1) + myo-inositol -> 2 H+ + CMP + 1-phosphatidyl-1D-myo-inositol (1-16:0, 2-18:1) | endoplasmic reticulum membrane | 2.7.8.11 | PIS1 [YPR113W] | 22345606
PI synthase (1-16:1, 2-18:1), ER membrane | CDP-diacylglycerol (1-16:1, 2-18:1) + myo-inositol -> 2 H+ + CMP + 1-phosphatidyl-1D-myo-inositol (1-16:1, 2-18:1) | endoplasmic reticulum membrane | 2.7.8.11 | PIS1 [YPR113W] | 22345606
PI synthase (1-18:0, 2-18:1), ER membrane | CDP-diacylglycerol (1-18:0, 2-18:1) + myo-inositol -> 2 H+ + CMP + 1-phosphatidyl-1D-myo-inositol (1-18:0, 2-18:1) | endoplasmic reticulum membrane | 2.7.8.11 | PIS1 [YPR113W] | 22345606
PI synthase (1-18:1, 2-18:1), ER membrane | CDP-diacylglycerol (1-18:1, 2-18:1) + myo-inositol -> 2 H+ + CMP + 1-phosphatidyl-1D-myo-inositol (1-18:1, 2-18:1) | endoplasmic reticulum membrane | 2.7.8.11 | PIS1 [YPR113W] | 22345606
phosphatidylinositol 4-kinase (1-16:0, 2-16:1), nucleus | ATP + H+ + 1-phosphatidyl-1D-myo-inositol (1-16:0, 2-16:1) -> ADP + 1-phosphatidyl-1D-myo-inositol 4-phosphate (1-16:0, 2-16:1) | nucleus | 2.7.1.67 | PIK1 [YNL267W] | 22345606
phosphatidylinositol 4-kinase (1-16:1, 2-16:1), nucleus | ATP + H+ + 1-phosphatidyl-1D-myo-inositol (1-16:1, 2-16:1) -> ADP + 1-phosphatidyl-1D-myo-inositol 4-phosphate (1-16:1, 2-16:1) | nucleus | 2.7.1.67 | PIK1 [YNL267W] | 22345606
phosphatidylinositol 4-kinase (1-18:0, 2-16:1), nucleus | ATP + H+ + 1-phosphatidyl-1D-myo-inositol (1-18:0, 2-16:1) -> ADP + 1-phosphatidyl-1D-myo-inositol 4-phosphate (1-18:0, 2-16:1) | nucleus | 2.7.1.67 | PIK1 [YNL267W] | 22345606
phosphatidylinositol 4-kinase (1-18:1, 2-16:1), nucleus | ATP + H+ + 1-phosphatidyl-1D-myo-inositol (1-18:1, 2-16:1) -> ADP + 1-phosphatidyl-1D-myo-inositol 4-phosphate (1-18:1, 2-16:1) | nucleus | 2.7.1.67 | PIK1 [YNL267W] | 22345606
phosphatidylinositol 4-kinase (1-16:0, 2-18:1), nucleus | ATP + H+ + 1-phosphatidyl-1D-myo-inositol (1-16:0, 2-18:1) -> ADP + 1-phosphatidyl-1D-myo-inositol 4-phosphate (1-16:0, 2-18:1) | nucleus | 2.7.1.67 | PIK1 [YNL267W] | 22345606
phosphatidylinositol 4-kinase (1-16:1, 2-18:1), nucleus | ATP + H+ + 1-phosphatidyl-1D-myo-inositol (1-16:1, 2-18:1) -> ADP + 1-phosphatidyl-1D-myo-inositol 4-phosphate (1-16:1, 2-18:1) | nucleus | 2.7.1.67 | PIK1 [YNL267W] | 22345606
phosphatidylinositol 4-kinase (1-18:0, 2-18:1), nucleus | ATP + H+ + 1-phosphatidyl-1D-myo-inositol (1-18:0, 2-18:1) -> ADP + 1-phosphatidyl-1D-myo-inositol 4-phosphate (1-18:0, 2-18:1) | nucleus | 2.7.1.67 | PIK1 [YNL267W] | 22345606
phosphatidylinositol 4-kinase (1-18:1, 2-18:1), nucleus | ATP + H+ + 1-phosphatidyl-1D-myo-inositol (1-18:1, 2-18:1) -> ADP + 1-phosphatidyl-1D-myo-inositol 4-phosphate (1-18:1, 2-18:1) | nucleus | 2.7.1.67 | PIK1 [YNL267W] | 22345606
PI 3-P 5-kinase (1-16:0, 2-16:1), vacuolar membrane | H+ + ATP + 1-phosphatidyl-1D-myo-inositol 3-phosphate (1-16:0, 2-16:1) -> ADP + 1-phosphatidyl-1D-myo-inositol 3,5-bisphosphate (1-16:0, 2-16:1) | vacuolar membrane | 2.7.1.150 | FAB1 [YFR019W] | 22345606
PI 3-P 5-kinase (1-16:1, 2-16:1), vacuolar membrane | H+ + ATP + 1-phosphatidyl-1D-myo-inositol 3-phosphate (1-16:1, 2-16:1) -> ADP + 1-phosphatidyl-1D-myo-inositol 3,5-bisphosphate (1-16:1, 2-16:1) | vacuolar membrane | 2.7.1.150 | FAB1 [YFR019W] | 22345606
PI 3-P 5-kinase (1-18:0, 2-16:1), vacuolar membrane | H+ + ATP + 1-phosphatidyl-1D-myo-inositol 3-phosphate (1-18:0, 2-16:1) -> ADP + 1-phosphatidyl-1D-myo-inositol 3,5-bisphosphate (1-18:0, 2-16:1) | vacuolar membrane | 2.7.1.150 | FAB1 [YFR019W] | 22345606
PI 3-P 5-kinase (1-18:1, 2-16:1), vacuolar membrane | H+ + ATP + 1-phosphatidyl-1D-myo-inositol 3-phosphate (1-18:1, 2-16:1) -> ADP + 1-phosphatidyl-1D-myo-inositol 3,5-bisphosphate (1-18:1, 2-16:1) | vacuolar membrane | 2.7.1.150 | FAB1 [YFR019W] | 22345606
PI 3-P 5-kinase (1-16:0, 2-18:1), vacuolar membrane | H+ + ATP + 1-phosphatidyl-1D-myo-inositol 3-phosphate (1-16:0, 2-18:1) -> ADP + 1-phosphatidyl-1D-myo-inositol 3,5-bisphosphate (1-16:0, 2-18:1) | vacuolar membrane | 2.7.1.150 | FAB1 [YFR019W] | 22345606
PI 3-P 5-kinase (1-16:1, 2-18:1), vacuolar membrane | H+ + ATP + 1-phosphatidyl-1D-myo-inositol 3-phosphate (1-16:1, 2-18:1) -> ADP + 1-phosphatidyl-1D-myo-inositol 3,5-bisphosphate (1-16:1, 2-18:1) | vacuolar membrane | 2.7.1.150 | FAB1 [YFR019W] | 22345606
PI 3-P 5-kinase (1-18:0, 2-18:1), vacuolar membrane | H+ + ATP + 1-phosphatidyl-1D-myo-inositol 3-phosphate (1-18:0, 2-18:1) -> ADP + 1-phosphatidyl-1D-myo-inositol 3,5-bisphosphate (1-18:0, 2-18:1) | vacuolar membrane | 2.7.1.150 | FAB1 [YFR019W] | 22345606
PI 3-P 5-kinase (1-18:1, 2-18:1), vacuolar membrane | H+ + ATP + 1-phosphatidyl-1D-myo-inositol 3-phosphate (1-18:1, 2-18:1) -> ADP + 1-phosphatidyl-1D-myo-inositol 3,5-bisphosphate (1-18:1, 2-18:1) | vacuolar membrane | 2.7.1.150 | FAB1 [YFR019W] | 22345606
PI 3-P phosphatase (1-16:0, 2-16:1), cytoplasm | H2O + 1-phosphatidyl-1D-myo-inositol 3-phosphate (1-16:0, 2-16:1) -> 2 H+ + phosphate + 1-phosphatidyl-1D-myo-inositol (1-16:0, 2-16:1) | cytoplasm | 3.1.3.-, 3.1.3.36, 3.1.3.64 | YMR1 [YJR110W] or INP52 [YNL106C] or INP53 [YOR109W] | 22345606
PI 3-P phosphatase (1-16:1, 2-16:1), cytoplasm | H2O + 1-phosphatidyl-1D-myo-inositol 3-phosphate (1-16:1, 2-16:1) -> 2 H+ + phosphate + 1-phosphatidyl-1D-myo-inositol (1-16:1, 2-16:1) | cytoplasm | 3.1.3.-, 3.1.3.36, 3.1.3.64 | YMR1 [YJR110W] or INP52 [YNL106C] or INP53 [YOR109W] | 22345606
PI 3-P phosphatase (1-18:0, 2-16:1), cytoplasm | H2O + 1-phosphatidyl-1D-myo-inositol 3-phosphate (1-18:0, 2-16:1) -> 2 H+ + phosphate + 1-phosphatidyl-1D-myo-inositol (1-18:0, 2-16:1) | cytoplasm | 3.1.3.-, 3.1.3.36, 3.1.3.64 | YMR1 [YJR110W] or INP52 [YNL106C] or INP53 [YOR109W] | 22345606
PI 3-P phosphatase (1-18:1, 2-16:1), cytoplasm | H2O + 1-phosphatidyl-1D-myo-inositol 3-phosphate (1-18:1, 2-16:1) -> 2 H+ + phosphate + 1-phosphatidyl-1D-myo-inositol (1-18:1, 2-16:1) | cytoplasm | 3.1.3.-, 3.1.3.36, 3.1.3.64 | YMR1 [YJR110W] or INP52 [YNL106C] or INP53 [YOR109W] | 22345606
PI 3-P phosphatase (1-16:0, 2-18:1), cytoplasm | H2O + 1-phosphatidyl-1D-myo-inositol 3-phosphate (1-16:0, 2-18:1) -> 2 H+ + phosphate + 1-phosphatidyl-1D-myo-inositol (1-16:0, 2-18:1) | cytoplasm | 3.1.3.-, 3.1.3.36, 3.1.3.64 | YMR1 [YJR110W] or INP52 [YNL106C] or INP53 [YOR109W] | 22345606
PI 3-P phosphatase (1-16:1, 2-18:1), cytoplasm | H2O + 1-phosphatidyl-1D-myo-inositol 3-phosphate (1-16:1, 2-18:1) -> 2 H+ + phosphate + 1-phosphatidyl-1D-myo-inositol (1-16:1, 2-18:1) | cytoplasm | 3.1.3.-, 3.1.3.36, 3.1.3.64 | YMR1 [YJR110W] or INP52 [YNL106C] or INP53 [YOR109W] | 22345606
PI 3-P phosphatase (1-18:0, 2-18:1), cytoplasm | H2O + 1-phosphatidyl-1D-myo-inositol 3-phosphate (1-18:0, 2-18:1) -> 2 H+ + phosphate + 1-phosphatidyl-1D-myo-inositol (1-18:0, 2-18:1) | cytoplasm | 3.1.3.-, 3.1.3.36, 3.1.3.64 | YMR1 [YJR110W] or INP52 [YNL106C] or INP53 [YOR109W] | 22345606
PI 3-P phosphatase (1-18:1, 2-18:1), cytoplasm | H2O + 1-phosphatidyl-1D-myo-inositol 3-phosphate (1-18:1, 2-18:1) -> 2 H+ + phosphate + 1-phosphatidyl-1D-myo-inositol (1-18:1, 2-18:1) | cytoplasm | 3.1.3.-, 3.1.3.36, 3.1.3.64 | YMR1 [YJR110W] or INP52 [YNL106C] or INP53 [YOR109W] | 22345606
PI 3-P phosphatase (1-16:0, 2-16:1), ER membrane | H2O + 1-phosphatidyl-1D-myo-inositol 3-phosphate (1-16:0, 2-16:1) -> 2 H+ + phosphate + 1-phosphatidyl-1D-myo-inositol (1-16:0, 2-16:1) | endoplasmic reticulum membrane | 3.1.3.- | SAC1 [YKL212W] | 22345606
PI 3-P phosphatase (1-16:1, 2-16:1), ER membrane | H2O + 1-phosphatidyl-1D-myo-inositol 3-phosphate (1-16:1, 2-16:1) -> 2 H+ + phosphate + 1-phosphatidyl-1D-myo-inositol (1-16:1, 2-16:1) | endoplasmic reticulum membrane | 3.1.3.- | SAC1 [YKL212W] | 22345606
PI 3-P phosphatase (1-18:0, 2-16:1), ER membrane | H2O + 1-phosphatidyl-1D-myo-inositol 3-phosphate (1-18:0, 2-16:1) -> 2 H+ + phosphate + 1-phosphatidyl-1D-myo-inositol (1-18:0, 2-16:1) | endoplasmic reticulum membrane | 3.1.3.- | SAC1 [YKL212W] | 22345606
PI 3-P phosphatase (1-18:1, 2-16:1), ER membrane | H2O + 1-phosphatidyl-1D-myo-inositol 3-phosphate (1-18:1, 2-16:1) -> 2 H+ + phosphate + 1-phosphatidyl-1D-myo-inositol (1-18:1, 2-16:1) | endoplasmic reticulum membrane | 3.1.3.- | SAC1 [YKL212W] | 22345606
PI 3-P phosphatase (1-16:0, 2-18:1), ER membrane | H2O + 1-phosphatidyl-1D-myo-inositol 3-phosphate (1-16:0, 2-18:1) -> 2 H+ + phosphate + 1-phosphatidyl-1D-myo-inositol (1-16:0, 2-18:1) | endoplasmic reticulum membrane | 3.1.3.- | SAC1 [YKL212W] | 22345606
PI 3-P phosphatase (1-16:1, 2-18:1), ER membrane | H2O + 1-phosphatidyl-1D-myo-inositol 3-phosphate (1-16:1, 2-18:1) -> 2 H+ + phosphate + 1-phosphatidyl-1D-myo-inositol (1-16:1, 2-18:1) | endoplasmic reticulum membrane | 3.1.3.- | SAC1 [YKL212W] | 22345606
PI 3-P phosphatase (1-18:0, 2-18:1), ER membrane | H2O + 1-phosphatidyl-1D-myo-inositol 3-phosphate (1-18:0, 2-18:1) -> 2 H+ + phosphate + 1-phosphatidyl-1D-myo-inositol (1-18:0, 2-18:1) | endoplasmic reticulum membrane | 3.1.3.- | SAC1 [YKL212W] | 22345606
PI 3-P phosphatase (1-18:1, 2-18:1), ER membrane | H2O + 1-phosphatidyl-1D-myo-inositol 3-phosphate (1-18:1, 2-18:1) -> 2 H+ + phosphate + 1-phosphatidyl-1D-myo-inositol (1-18:1, 2-18:1) | endoplasmic reticulum membrane | 3.1.3.- | SAC1 [YKL212W] | 22345606
PI 3-P phosphatase (1-16:0, 2-16:1), Golgi membrane | H2O + 1-phosphatidyl-1D-myo-inositol 3-phosphate (1-16:0, 2-16:1) -> phosphate + 2 H+ + 1-phosphatidyl-1D-myo-inositol (1-16:0, 2-16:1) | Golgi membrane | 3.1.3.- | SAC1 [YKL212W] | 22345606
phosphatidylinositol 4-kinase (1-16:0, 2-16:1), Golgi membrane | H+ + 1-phosphatidyl-1D-myo-inositol (1-16:0, 2-16:1) + ATP -> ADP + 1-phosphatidyl-1D-myo-inositol 4-phosphate (1-16:0, 2-16:1) | Golgi membrane | 2.7.1.67 | FRQ1 [YDR373W] and PIK1 [YNL267W] | 22345606
PI 4-P phosphatase (1-16:0, 2-16:1), Golgi membrane | H2O + 1-phosphatidyl-1D-myo-inositol 4-phosphate (1-16:0, 2-16:1) -> phosphate + 2 H+ + 1-phosphatidyl-1D-myo-inositol (1-16:0, 2-16:1) | Golgi membrane | 3.1.3.- | SAC1 [YKL212W] | 22345606
PI 3-P phosphatase (1-16:1, 2-16:1), Golgi membrane | H2O + 1-phosphatidyl-1D-myo-inositol 3-phosphate (1-16:1, 2-16:1) -> phosphate + 2 H+ + 1-phosphatidyl-1D-myo-inositol (1-16:1, 2-16:1) | Golgi membrane | 3.1.3.- | SAC1 [YKL212W] | 22345606
phosphatidylinositol 4-kinase (1-16:1, 2-16:1), Golgi membrane | H+ + ATP + 1-phosphatidyl-1D-myo-inositol (1-16:1, 2-16:1) -> ADP + 1-phosphatidyl-1D-myo-inositol 4-phosphate (1-16:1, 2-16:1) | Golgi membrane | 2.7.1.67 | FRQ1 [YDR373W] and PIK1 [YNL267W] | 22345606
PI 4-P phosphatase (1-16:1, 2-16:1), Golgi membrane | H2O + 1-phosphatidyl-1D-myo-inositol 4-phosphate (1-16:1, 2-16:1) -> phosphate + 2 H+ + 1-phosphatidyl-1D-myo-inositol (1-16:1, 2-16:1) | Golgi membrane | 3.1.3.- | SAC1 [YKL212W] | 22345606
PI 3-P phosphatase (1-18:0, 2-16:1), Golgi membrane | H2O + 1-phosphatidyl-1D-myo-inositol 3-phosphate (1-18:0, 2-16:1) -> phosphate + 2 H+ + 1-phosphatidyl-1D-myo-inositol (1-18:0, 2-16:1) | Golgi membrane | 3.1.3.- | SAC1 [YKL212W] | 22345606
phosphatidylinositol 4-kinase (1-18:0, 2-16:1), Golgi membrane | H+ + ATP + 1-phosphatidyl-1D-myo-inositol (1-18:0, 2-16:1) -> ADP + 1-phosphatidyl-1D-myo-inositol 4-phosphate (1-18:0, 2-16:1) | Golgi membrane | 2.7.1.67 | FRQ1 [YDR373W] and PIK1 [YNL267W] | 22345606
PI 4-P phosphatase (1-18:0, 2-16:1), Golgi membrane | H2O + 1-phosphatidyl-1D-myo-inositol 4-phosphate (1-18:0, 2-16:1) -> phosphate + 2 H+ + 1-phosphatidyl-1D-myo-inositol (1-18:0, 2-16:1) | Golgi membrane | 3.1.3.- | SAC1 [YKL212W] | 22345606
PI 3-P phosphatase (1-18:1, 2-16:1), Golgi membrane | H2O + 1-phosphatidyl-1D-myo-inositol 3-phosphate (1-18:1, 2-16:1) -> phosphate + 2 H+ + 1-phosphatidyl-1D-myo-inositol (1-18:1, 2-16:1) | Golgi membrane | 3.1.3.- | SAC1 [YKL212W] | 22345606
phosphatidylinositol 4-kinase (1-18:1, 2-16:1), Golgi membrane | H+ + ATP + 1-phosphatidyl-1D-myo-inositol (1-18:1, 2-16:1) -> ADP + 1-phosphatidyl-1D-myo-inositol 4-phosphate (1-18:1, 2-16:1) | Golgi membrane | 2.7.1.67 | FRQ1 [YDR373W] and PIK1 [YNL267W] | 22345606
PI 4-P phosphatase (1-18:1, 2-16:1), Golgi membrane | H2O + 1-phosphatidyl-1D-myo-inositol 4-phosphate (1-18:1, 2-16:1) -> phosphate + 2 H+ + 1-phosphatidyl-1D-myo-inositol (1-18:1, 2-16:1) | Golgi membrane | 3.1.3.- | SAC1 [YKL212W] | 22345606
PI 3-P phosphatase (1-16:0, 2-18:1), Golgi membrane | H2O + 1-phosphatidyl-1D-myo-inositol 3-phosphate (1-16:0, 2-18:1) -> phosphate + 2 H+ + 1-phosphatidyl-1D-myo-inositol (1-16:0, 2-18:1) | Golgi membrane | 3.1.3.- | SAC1 [YKL212W] | 22345606
phosphatidylinositol 4-kinase (1-16:0, 2-18:1), Golgi membrane | H+ + ATP + 1-phosphatidyl-1D-myo-inositol (1-16:0, 2-18:1) -> ADP + 1-phosphatidyl-1D-myo-inositol 4-phosphate (1-16:0, 2-18:1) | Golgi membrane | 2.7.1.67 | FRQ1 [YDR373W] and PIK1 [YNL267W] | 22345606
PI 4-P phosphatase (1-16:0, 2-18:1), Golgi membrane | H2O + 1-phosphatidyl-1D-myo-inositol 4-phosphate (1-16:0, 2-18:1) -> phosphate + 2 H+ + 1-phosphatidyl-1D-myo-inositol (1-16:0, 2-18:1) | Golgi membrane | 3.1.3.- | SAC1 [YKL212W] | 22345606
PI 3-P phosphatase (1-16:1, 2-18:1), Golgi membrane | H2O + 1-phosphatidyl-1D-myo-inositol 3-phosphate (1-16:1, 2-18:1) -> phosphate + 2 H+ + 1-phosphatidyl-1D-myo-inositol (1-16:1, 2-18:1) | Golgi membrane | 3.1.3.- | SAC1 [YKL212W] | 22345606
phosphatidylinositol 4-kinase (1-16:1, 2-18:1), Golgi membrane | H+ + ATP + 1-phosphatidyl-1D-myo-inositol (1-16:1, 2-18:1) -> ADP + 1-phosphatidyl-1D-myo-inositol 4-phosphate (1-16:1, 2-18:1) | Golgi membrane | 2.7.1.67 | FRQ1 [YDR373W] and PIK1 [YNL267W] | 22345606
PI 4-P phosphatase (1-16:1, 2-18:1), Golgi membrane | H2O + 1-phosphatidyl-1D-myo-inositol 4-phosphate (1-16:1, 2-18:1) -> phosphate + 2 H+ + 1-phosphatidyl-1D-myo-inositol (1-16:1, 2-18:1) | Golgi membrane | 3.1.3.- | SAC1 [YKL212W] | 22345606
PI 3-P phosphatase (1-18:0, 2-18:1), Golgi membrane | H2O + 1-phosphatidyl-1D-myo-inositol 3-phosphate (1-18:0, 2-18:1) -> phosphate + 2 H+ + 1-phosphatidyl-1D-myo-inositol (1-18:0, 2-18:1) | Golgi membrane | 3.1.3.- | SAC1 [YKL212W] | 22345606
phosphatidylinositol 4-kinase (1-18:0, 2-18:1), Golgi membrane | H+ + ATP + 1-phosphatidyl-1D-myo-inositol (1-18:0, 2-18:1) -> ADP + 1-phosphatidyl-1D-myo-inositol 4-phosphate (1-18:0, 2-18:1) | Golgi membrane | 2.7.1.67 | FRQ1 [YDR373W] and PIK1 [YNL267W] | 22345606
PI 4-P phosphatase (1-18:0, 2-18:1), Golgi membrane | H2O + 1-phosphatidyl-1D-myo-inositol 4-phosphate (1-18:0, 2-18:1) -> phosphate + 2 H+ + 1-phosphatidyl-1D-myo-inositol (1-18:0, 2-18:1) | Golgi membrane | 3.1.3.- | SAC1 [YKL212W] | 22345606
PI 3-P phosphatase (1-18:1, 2-18:1), Golgi membrane | H2O + 1-phosphatidyl-1D-myo-inositol 3-phosphate (1-18:1, 2-18:1) -> phosphate + 2 H+ + 1-phosphatidyl-1D-myo-inositol (1-18:1, 2-18:1) | Golgi membrane | 3.1.3.- | SAC1 [YKL212W] | 22345606
phosphatidylinositol 4-kinase (1-18:1, 2-18:1), Golgi membrane | H+ + ATP + 1-phosphatidyl-1D-myo-inositol (1-18:1, 2-18:1) -> ADP + 1-phosphatidyl-1D-myo-inositol 4-phosphate (1-18:1, 2-18:1) | Golgi membrane | 2.7.1.67 | FRQ1 [YDR373W] and PIK1 [YNL267W] | 22345606
PI 4-P phosphatase (1-18:1, 2-18:1), Golgi membrane | H2O + 1-phosphatidyl-1D-myo-inositol 4-phosphate (1-18:1, 2-18:1) -> phosphate + 2 H+ + 1-phosphatidyl-1D-myo-inositol (1-18:1, 2-18:1) | Golgi membrane | 3.1.3.- | SAC1 [YKL212W] | 22345606
PI 4-P phosphatase (1-16:0, 2-16:1), ER membrane | H2O + 1-phosphatidyl-1D-myo-inositol 4-phosphate (1-16:0, 2-16:1) -> 2 H+ + phosphate + 1-phosphatidyl-1D-myo-inositol (1-16:0, 2-16:1) | endoplasmic reticulum membrane | 3.1.3.- | SAC1 [YKL212W] | 22345606
PI 4-P phosphatase (1-16:1, 2-16:1), ER membrane | H2O + 1-phosphatidyl-1D-myo-inositol 4-phosphate (1-16:1, 2-16:1) -> 2 H+ + phosphate + 1-phosphatidyl-1D-myo-inositol (1-16:1, 2-16:1) | endoplasmic reticulum membrane | 3.1.3.- | SAC1 [YKL212W] | 22345606
PI 4-P phosphatase (1-18:0, 2-16:1), ER membrane | H2O + 1-phosphatidyl-1D-myo-inositol 4-phosphate (1-18:0, 2-16:1) -> 2 H+ + phosphate + 1-phosphatidyl-1D-myo-inositol (1-18:0, 2-16:1) | endoplasmic reticulum membrane | 3.1.3.- | SAC1 [YKL212W] | 22345606
PI 4-P phosphatase (1-18:1, 2-16:1), ER membrane | H2O + 1-phosphatidyl-1D-myo-inositol 4-phosphate (1-18:1, 2-16:1) -> 2 H+ + phosphate + 1-phosphatidyl-1D-myo-inositol (1-18:1, 2-16:1) | endoplasmic reticulum membrane | 3.1.3.- | SAC1 [YKL212W] | 22345606
PI 4-P phosphatase (1-16:0, 2-18:1), ER membrane | H2O + 1-phosphatidyl-1D-myo-inositol 4-phosphate (1-16:0, 2-18:1) -> 2 H+ + phosphate + 1-phosphatidyl-1D-myo-inositol (1-16:0, 2-18:1) | endoplasmic reticulum membrane | 3.1.3.- | SAC1 [YKL212W] | 22345606
PI 4-P phosphatase (1-16:1, 2-18:1), ER membrane | H2O + 1-phosphatidyl-1D-myo-inositol 4-phosphate (1-16:1, 2-18:1) -> 2 H+ + phosphate + 1-phosphatidyl-1D-myo-inositol (1-16:1, 2-18:1) | endoplasmic reticulum membrane | 3.1.3.- | SAC1 [YKL212W] | 22345606
PI 4-P phosphatase (1-18:0, 2-18:1), ER membrane | H2O + 1-phosphatidyl-1D-myo-inositol 4-phosphate (1-18:0, 2-18:1) -> 2 H+ + phosphate + 1-phosphatidyl-1D-myo-inositol (1-18:0, 2-18:1) | endoplasmic reticulum membrane | 3.1.3.- | SAC1 [YKL212W] | 22345606
PI 4-P phosphatase (1-18:1, 2-18:1), ER membrane | H2O + 1-phosphatidyl-1D-myo-inositol 4-phosphate (1-18:1, 2-18:1) -> 2 H+ + phosphate + 1-phosphatidyl-1D-myo-inositol (1-18:1, 2-18:1) | endoplasmic reticulum membrane | 3.1.3.- | SAC1 [YKL212W] | 22345606